lb-wt_exponential_phaseContext_Model (extrevaro/e-merlin): Sulfur metabolism
Organism: Pseudomonas putida KT2440
3 reactions and 7 genes.
The model file names no subsystems; reactions are grouped by the subsystem or pathway that their identifiers have in BiGG, VMH, KEGG or MetaCyc, so a group may be only a fragment of its pathway.

1. Adenosine 5'-phosphosulfate reductase;, EC 1.8.4.10
   Adenosine 5'-phosphosulfate + Reduced thioredoxin => AMP C10H12N5O7P + 2 H+ + Sulfite + Oxidized thioredoxin  (cytosol)
   Genes: (PP_0510 and PP_2328) or (PP_2328 and PP_5069) or (PP_2328 and PP_5215)

2. Adenosine 5  phosphosulfate reductase
   Adenosine 5'-phosphosulfate + Glutaredoxin (reduced) => AMP C10H12N5O7P + 2 H+ + Glutaredoxin (oxidized) + Sulfite  (cytosol)
   Genes: (PP_2328 and PP_2958) or (PP_2328 and PP_5054)

3. FMNH2 dependent dimethylsulfone monooxygenase
   2 Reduced FMN + Dimethyl sulfone + 2 O2 => 2 FMN C17H19N4O9P + Formaldehyde + H+ + 2 H2O + Methanesulfonate  (cytosol)
   Genes: PP_2765